One subsystem of Path2Models BMID000000142084, a genome-scale metabolic model of Burkholderia sp. KJ006: 1 reaction and 5 genes.
The model assigns no subsystems; reactions are grouped by the KEGG pathway of their KEGG reaction, so a group may be only a fragment of its pathway. Arrows are two-way because the pipeline did not curate directions.

1. L-tyrosine:2-oxoglutarate aminotransferase, EC 2.6.1.1, 2.6.1.5, 2.6.1.57, 2.6.1.9
   2-oxoglutarate + L-tyrosine zwitterion <-> 3-(4-hydroxyphenyl)pyruvate + L-glutamate  (intracellular)
   Genes: MYA_0345 or MYA_2566 or MYA_4283 or MYA_2002 or MYA_4334
   KEGG R00734

Subsystem: Novobiocin biosynthesis